One subsystem of Published model iVM679, a genome-scale metabolic model of an organism that the file does not name: 1 reaction.
The model file names no subsystems; reactions are grouped by the subsystem or pathway that their identifiers have in BiGG, VMH, KEGG or MetaCyc, so a group may be only a fragment of its pathway.

reaction | equation | compartment | EC | gene rule | PMID
UDP-glucosamine diphosphorylase | gam1p + h + utp -> ppi + ugam | cytoplasm | - | - | -

Subsystem: Aminosugar metabolism